One subsystem of SRR9275034.asm1 (Gibbons-Lab/2021_microbiome_course_data), a genome-scale metabolic model of an organism or community that the file does not name: 20 reactions and 22 genes.
The model file names no subsystems; reactions are grouped by the subsystem or pathway that their identifiers have in BiGG, VMH, KEGG or MetaCyc, so a group may be only a fragment of its pathway.

- D-Erythrose 4-phosphate + H2O + Phosphoenolpyruvate → 2-Dehydro-3-deoxy-D-arabino-heptonate 7-phosphate + Phosphate in the cytosol. 3-deoxy-D-arabino-heptulosonate 7-phosphate synthetase (EC 2.5.1.54), encoded by k141_35_123 or k141_35_124.
- 2-Dehydro-3-deoxy-D-arabino-heptonate 7-phosphate → 3-Dehydroquinate + Phosphate in the cytosol. 3-dehydroquinate synthase (EC 4.2.3.4), encoded by k141_43_53.
- 3-Dehydroquinate → 3-Dehydroshikimate + H2O in the cytosol. 3-dehydroquinate dehydratase, irreversible (EC 4.2.1.10), encoded by k141_43_53 or k141_43_54 or k141_45_41.
- 3-Dehydroshikimate + H+ + Nicotinamide adenine dinucleotide phosphate - reduced ⇌ Nicotinamide adenine dinucleotide phosphate + Shikimate in the cytosol. Shikimate dehydrogenase (EC 1.1.1.25, 1.1.1.282), encoded by k141_16_86 or k141_43_53.
- ATP + Shikimate → ADP + H+ + Shikimate 5-phosphate in the cytosol. Shikimate kinase (EC 2.7.1.71), encoded by k141_43_53.
- Phosphoenolpyruvate + Shikimate 5-phosphate ⇌ 5-O-(1-Carboxyvinyl)-3-phosphoshikimate + Phosphate in the cytosol. 3-phosphoshikimate 1-carboxyvinyltransferase (EC 2.5.1.19), encoded by k141_40_142 or k141_43_32 or k141_43_53.
- 5-O-(1-Carboxyvinyl)-3-phosphoshikimate → Chorismate + Phosphate in the cytosol. Chorismate synthase (EC 4.2.3.5), encoded by k141_43_52.
- Chorismate + L-Glutamine → Anthranilate + L-Glutamate + H+ + Pyruvate in the cytosol. Anthranilate synthase (EC 4.1.3.27), encoded by k141_0_115 or k141_43_139 or (k141_0_115 and k141_43_139) or (k141_40_188 and k141_43_139).
- Anthranilate + 5-Phospho-alpha-D-ribose 1-diphosphate → Diphosphate + N-(5-Phospho-D-ribosyl)anthranilate in the cytosol. Anthranilate phosphoribosyltransferase (EC 2.4.2.18), encoded by k141_0_115 or k141_40_188 or k141_43_139.
- N-(5-Phospho-D-ribosyl)anthranilate → 1-(2-Carboxyphenylamino)-1-deoxy-D-ribulose 5-phosphate in the cytosol. Phosphoribosylanthranilate isomerase (irreversible) (EC 5.3.1.24), encoded by k141_40_76.
- 1-(2-Carboxyphenylamino)-1-deoxy-D-ribulose 5-phosphate + H+ → C'-(3-Indolyl)-glycerol 3-phosphate + CO2 + H2O in the cytosol. Indole-3-glycerol-phosphate synthase (EC 4.1.1.48), encoded by k141_0_115 or k141_43_140.
- C'-(3-Indolyl)-glycerol 3-phosphate + L-Serine → Glyceraldehyde 3-phosphate + H2O + L-Tryptophan in the cytosol. Tryptophan synthase (indoleglycerol phosphate) (EC 4.2.1.20), encoded by k141_43_140 or k141_43_141 or (k141_43_140 and k141_43_141).
- C'-(3-Indolyl)-glycerol 3-phosphate → Glyceraldehyde 3-phosphate + Indole in the cytosol. Tryptophan synthase (indoleglycerol phosphate) (EC 4.1.2.8, 4.2.1.20), encoded by k141_43_140 or k141_43_141 or (k141_43_140 and k141_43_141).
- Indole + L-Serine → H2O + L-Tryptophan in the cytosol. Tryptophan synthase (indole) (EC 4.2.1.122, 4.2.1.20), encoded by k141_43_140 or (k141_43_140 and k141_43_141).
- 2-Oxoglutarate + L-Phenylalanine ⇌ L-Glutamate + Phenylpyruvate in the cytosol. Phenylalanine transaminase (EC 2.6.1.1, 2.6.1.5, 2.6.1.57, 2.6.1.9), encoded by k141_0_57 or k141_16_79 or k141_35_46 or k141_35_95 or k141_40_72.
- 2-Oxoglutarate + L-Tyrosine ⇌ 3-(4-Hydroxyphenyl)pyruvate + L-Glutamate in the cytosol. Tyrosine transaminase (EC 2.6.1.1, 2.6.1.5, 2.6.1.57, 2.6.1.9), encoded by k141_0_57 or k141_16_79 or k141_35_46 or k141_35_95 or k141_40_72.
- 3-(4-Hydroxyphenyl)pyruvate + L-Glutamate → 2-Oxoglutarate + L-Tyrosine in the cytosol. Tyrosine transaminase  irreversible (EC 2.6.1.1, 2.6.1.5, 2.6.1.57, 2.6.1.9), encoded by k141_35_95.
- Chorismate → Prephenate in the cytosol. Chorismate mutase (EC 5.4.99.5), encoded by k141_45_54.
- Nicotinamide adenine dinucleotide + Prephenate → 3-(4-Hydroxyphenyl)pyruvate + CO2 + Nicotinamide adenine dinucleotide - reduced in the cytosol. Prephenate dehydrogenase (EC 1.3.1.12), encoded by k141_40_142 or k141_45_54.
- H+ + Prephenate → CO2 + H2O + Phenylpyruvate in the cytosol. Prephenate dehydratase (EC 4.2.1.51, 4.2.1.91), encoded by k141_40_141.

Genes: k141_0_115, k141_40_188, k141_43_139, k141_45_54, k141_43_52, k141_35_123, k141_35_124, k141_43_53, k141_43_54, k141_45_41, k141_43_140, k141_0_57, k141_16_79, k141_35_46, k141_35_95, k141_40_72, k141_40_142, k141_40_141, k141_40_76, k141_43_32, k141_16_86, k141_43_141

Subsystem: Tyrosine, Tryptophan, and Phenylalanine Metabolism